One subsystem of bin42.mdl (vicru93/Community-scale-metabolic-modelling-in-AD), a genome-scale metabolic model of an organism or community that the file does not name: 12 reactions and 13 genes.
The model file names no subsystems; reactions are grouped by the subsystem or pathway that their identifiers have in BiGG, VMH, KEGG or MetaCyc, so a group may be only a fragment of its pathway.

1. N2-Acetyl-L-ornithine:2-oxoglutarate aminotransferase, EC 2.6.1.11
   2-Oxoglutarate + N-Acetylornithine <=> L-Glutamate + 2-Acetamido-5-oxopentanoate  (cytosol)
   Genes: bin42_SPAdes_re-assembly_contigs.fa_assembly.RAST.CDS.659 and bin42_SPAdes_re-assembly_contigs.fa_assembly.RAST.CDS.659_mRNA

2. Acetyl-CoA:L-glutamate N-acetyltransferase, EC 2.3.1.1
   Acetyl-CoA + L-Glutamate => CoA + H+ + N-Acetyl-L-glutamate  (cytosol)
   Genes: bin42_SPAdes_re-assembly_contigs.fa_assembly.RAST.CDS.1229

3. N2-Acetyl-L-ornithine:L-glutamate N-acetyltransferase, EC 2.3.1.35
   L-Glutamate + N-Acetylornithine <=> Ornithine + N-Acetyl-L-glutamate  (cytosol)
   Genes: bin42_SPAdes_re-assembly_contigs.fa_assembly.RAST.CDS.1229

4. Carbamoyl-phosphate:L-ornithine carbamoyltransferase, EC 2.1.3.3
   Ornithine + Carbamoylphosphate => Phosphate + H+ + Citrulline  (cytosol)
   Genes: bin42_SPAdes_re-assembly_contigs.fa_assembly.RAST.CDS.98 and bin42_SPAdes_re-assembly_contigs.fa_assembly.RAST.CDS.98_mRNA

5. L-ornithine carboxy-lyase (putrescine-forming), EC 4.1.1.17
   Ornithine + H+ => CO2 + Putrescine  (cytosol)

6. L-ornithine ammonia-lyase (cyclizing; L-proline-forming), EC 4.3.1.12
   Ornithine => NH3 + L-Proline  (cytosol)

7. ATP:N-acetyl-L-glutamate 5-phosphotransferase, EC 2.7.2.8
   ATP + N-Acetyl-L-glutamate <=> ADP + n-acetylglutamyl-phosphate  (cytosol)
   Genes: bin42_SPAdes_re-assembly_contigs.fa_assembly.RAST.CDS.1227_mRNA and bin42_SPAdes_re-assembly_contigs.fa_assembly.RAST.CDS.1227

8. N-acetyl-L-glutamate-5-semialdehyde:NADP+ 5-oxidoreductase (phosphrylating), EC 1.2.1.38
   NADPH + H+ + n-acetylglutamyl-phosphate => NADP + Phosphate + 2-Acetamido-5-oxopentanoate  (cytosol)
   Genes: bin42_SPAdes_re-assembly_contigs.fa_assembly.RAST.CDS.185_mRNA and bin42_SPAdes_re-assembly_contigs.fa_assembly.RAST.CDS.185

9. Agmatine amidinohydrolase, EC 3.5.3.11
   H2O + Agmatine => Urea + Putrescine  (cytosol)
   Genes: bin42_SPAdes_re-assembly_contigs.fa_assembly.RAST.CDS.242 and bin42_SPAdes_re-assembly_contigs.fa_assembly.RAST.CDS.242_mRNA

10. L-glutamate 5-semialdehyde dehydratase (spontaneous)
   L-Glutamate5-semialdehyde => H2O + H+ + 1-Pyrroline-5-carboxylate  (cytosol)

11. rxn05129
   Phosphocreatine => Phosphate + Creatinine  (cytosol)

12. Creatinine iminohydrolase, EC 3.5.4.21, 3.5.4.1
   H2O + H+ + Creatinine <=> NH3 + N-Methylhydantoin  (cytosol)
   Genes: bin42_SPAdes_re-assembly_contigs.fa_assembly.RAST.CDS.21_mRNA and bin42_SPAdes_re-assembly_contigs.fa_assembly.RAST.CDS.21

Subsystem: Arginine and proline metabolism